AGORA2 Clostridium bolteae 90B3: Miscellaneous
Organism: Clostridium bolteae 90B3
10 reactions and 25 genes.

reaction | equation | compartment | EC | gene rule | PMID
AAMNAOR: alpha-amino acid:NADP+ oxidoreductase (deaminating) | alpha-Amino acid + Water + Nicotinamide adenine dinucleotide phosphate <-> 2-Oxocarboxylate + Nicotinamide adenine dinucleotide phosphate - reduced + Ammonium | cytosol | - | WP_002575100.1 | -
AMDH: Amide hydrolase | Amide + Water <-> R total + Ammonium | cytosol | - | (HMPREF1089_RS19000 or HMPREF1089_RS27955 or HMPREF1089_RS07085 or HMPREF1089_RS14415 or HMPREF1089_RS08140 or HMPREF1089_RS06075 or HMPREF1089_RS08160) or (WP_002575699.1 or HMPREF1089_RS01395) | -
CSDPGS: cyclic 2,3-diphosphoglycerate synthase | 2,3-bisphosphonato-D-glycerate(5-) + ATP + proton <-> ADP + Cyclic 2,3-bisphospho-D-glycerate + hydrogenphosphate | cytosol | - | HMPREF1089_RS19485 or WP_002578070.1 | -
GLYALDPP: D-Glyceraldehyde 3-phosphate phosphatase | L-arginine + Glyceraldehyde 3-phosphate <-> proton + L-N2-(2-Carboxyethyl)arginine + hydrogenphosphate | cytosol | - | HMPREF1089_RS14275 or WP_002574185.1 or WP_002569289.1 or HMPREF1089_RS26680 | -
HMR_9495: Histone Acetyltransferase | Histone-N6-Acetyl-L-Lysine + Coenzyme A <-> Histone-L-Lysine + Acetyl-CoA | cytosol | 2.3.1.48 | WP_002577027.1 or WP_002576747.1 | -
OHNADOR: alcohol:NAD+ oxidoreductase | 2-Hydroxymethylnaphthalene + Nicotinamide adenine dinucleotide <-> 2-Naphthaldehyde + proton + Nicotinamide adenine dinucleotide - reduced | cytosol | - | HMPREF1089_RS20690 or HMPREF1089_RS26700 or HMPREF1089_RS16150 or WP_002576709.1 or WP_002578033.1 or WP_002573978.1 | -
OHOR: alcohol:NAD+ oxidoreductase | 1-Hydroxymethylnaphthalene + Nicotinamide adenine dinucleotide <-> 1-Naphthaldehyde + proton + Nicotinamide adenine dinucleotide - reduced | cytosol | - | WP_002576709.1 or HMPREF1089_RS16150 or HMPREF1089_RS26700 or HMPREF1089_RS20690 or WP_002573978.1 or WP_002578033.1 | -
POHNADOR: primary_alcohol:NAD+ oxidoreductase | Primary alcohol + Nicotinamide adenine dinucleotide <-> Aldehyde + proton + Nicotinamide adenine dinucleotide - reduced | cytosol | - | WP_002573978.1 or WP_002578033.1 or WP_002576709.1 or HMPREF1089_RS26700 or HMPREF1089_RS20690 or HMPREF1089_RS16150 | -
PPH: [Acetyl-CoA carboxylase] phosphate phosphohydrolase | [Acetyl-CoA carboxylase] phosphate + Water <-> [Acetyl-CoA carboxylase] + proton + hydrogenphosphate | cytosol | - | WP_002574037.1 | -
SOHOR: Secondary_alcohol:NAD+ oxidoreductase | Secondary alcohol + Nicotinamide adenine dinucleotide <-> proton + Ketone + Nicotinamide adenine dinucleotide - reduced | cytosol | - | HMPREF1089_RS16150 or HMPREF1089_RS26700 or HMPREF1089_RS20690 or WP_002576709.1 or WP_002578033.1 or WP_002573978.1 | -